Exchange and demand reactions in an organism or community that the file does not name
Subsystem of comModel (ruirnunes/MicrobialCommunity), a genome-scale metabolic model of an organism or community that the file does not name. It holds 100 reactions.

Boundary reactions, extracellular environment, leaves the system: Total community biomass.
Boundary reactions, extracellular environment, both ways: C00350_Phosphatidylethanolamine; C05198_5'-Deoxyadenosine; C00049_L-Aspartate; C00059_Sulfate; C00242_Guanine; M8508 e-Biomass anaerobic; C00009_Orthophosphate; C00249_Hexadecanoic acid; C00993_D-Alanyl-D-alanine; C00160_Glycolate; C02679_Dodecanoic acid; C00415_Dihydrofolate; C00255_Riboflavin; C06026_KDO2-lipid A; C00320_Thiosulfate; C00147_Adenine; C00282_Hydrogen; C00262_Hypoxanthine; C00157_Phosphatidylcholine; C14819_Fe3+; C00536_Triphosphate; C05983_Propionyladenylate; C02737_Phosphatidylserine; C02084_Tetrathionate; C00051_Glutathione; C00704_Superoxide; C00669_gamma-L-Glutamyl-L-cysteine; C01530_Octadecanoic acid; C06251_Lauroyl-KDO2-lipid IV(A); C00011; C00504_Folate; C00101_Tetrahydrofolate; C00283_Hydrogen sulfide; C03479_Folinic acid; C00344_Phosphatidylglycerol; C00153_Nicotinamide; C00014_Ammonia; C06024_3-Deoxy-D-manno-octulosonyl-lipid IV(A); C00087_Sulfur; C00097_L-Cysteine; C14818_Fe2+; C00237; C00267_alpha-D-Glucose; C00080_H+; C00234_10-Formyltetrahydrofolate; C00244_Nitrate; C00001; C06424_Tetradecanoic acid; C04377_5,10-Methylenetetrahydromethanopterin; e-Biomass_e-Biomass; C00007_Oxygen; C01419_Cys-Gly; C00217_D-Glutamate; C00440_5-Methyltetrahydrofolate; C00088_Nitrite; C00143_5,10-Methylenetetrahydrofolate; C00416_Phosphatidate; C00025_L-Glutamate; C00253_Nicotinate; C01217_5,6,7,8-Tetrahydromethanopterin; C00288_HCO3-; C00008_ADP; C00627_Pyridoxine phosphate; C05898_Undecaprenyl-diphospho-N-acetylmuramoyl-(N-acetylglucosamine)-L-alanyl-D-glutamyl-meso-2,6-diaminopimeloyl-D-alanyl-D-alanine; C06025_KDO2-lipid IVA; C00013_Diphosphate; C00219_Arachidonate; M8501_Menaquinone-9; C03242_Dihomo-gamma-linolenate; C06429_(4Z,7Z,10Z,13Z,16Z,19Z)-Docosahexaenoic acid; C01595_Linoleate; C06425_Icosanoic acid; M8507 Biomass anaerobic; C19843_L-Asp(4-L-Arg); C00376_Retinal; C16681_9-cis-Retinal; C01227_Dehydroepiandrosterone; C00116_Glycerol; C15493_9-cis-Retinoic acid; C06423_Octanoic acid; C06426_(6Z,9Z,12Z)-Octadecatrienoic acid; C00018_Pyridoxal phosphate; C00712_(9Z)-Octadecenoic acid; C06427_(9Z,12Z,15Z)-Octadecatrienoic acid; C04672_(9Z,15Z)-(13S)-12,13-Epoxyoctadeca-9,11,15-trienoic acid; C11481_HSO3-; C05966_15(S)-HPETE; C05684_Selenite; C05356_5(S)-HPETE; C00473_Retinol; C00305_Magnesium cation; C00395_Penicillin; C05993_Acetyl adenylate; C06428_(5Z,8Z,11Z,14Z,17Z)-Icosapentaenoic acid; C16502_Farnesoic acid; C07054_Isoniazid; C01794_Choloyl-CoA; C05337_Chenodeoxycholoyl-CoA; C00777_Retinoate.